output_orthofinder_from_CFT073 (PaulineGHG/aucomana): incomplete reductive TCA cycle
Organism: an organism or community that the file does not name
4 reactions and 11 genes.

- (S)-malate <-> H2O + fumarate in the cytosol. Fumarate hydratase class II, encoded by (SF1635) or (SF4101) or (SF1634).
- a menaquinol + fumarate <-> a menaquinone + succinate in the cytosol. Fumarate reductase 13 kDa hydrophobic protein, encoded by (SF4309) or (SF4311) or (SF4312) or (SF4310).
- succinate + CoA + ATP <-> succinyl-CoA + ADP + phosphate in the cytosol. Succinyl-CoA synthetase, encoded by (SF0569) or (SF0568) or (SF0568).
- (S)-malate + NAD+ <-> oxaloacetate + NADH + H+ in the cytosol. NAD-dependent malic enzyme, encoded by (SF3276) or (SF1746).